AGORA2 Campylobacter coli JV20: genome-scale metabolic model of Campylobacter coli JV20 (version 2.01)
AGORA2 reconstructs the metabolism of human-associated microbes: drafts from KBase/ModelSEED refined with the DEMETER pipeline (Heinken et al. 2023, PMID 36658342).

The model has 1128 reactions, 1010 metabolites and 447 genes. Metabolites by compartment: cytosol 800, extracellular space 105, periplasm 105.

Subsystems (reactions, genes):
- Transport, periplasmatic: 201, 0
- Glycerophospholipid metabolism: 164, 12
- Exchange/demand reaction: 117, 103
- Fatty acid synthesis: 115, 8
- Nucleotide interconversion: 43, 17
- Lipopolysaccharide biosynthesis: 31, 16
- Folate metabolism: 24, 12
- Citric acid cycle: 22, 19
- Cell wall biosynthesis: 22, 17
- Valine, leucine, and isoleucine metabolism: 19, 10
- Glycolysis/gluconeogenesis: 18, 14
- Peptide metabolism: 18, 4
- Biotin metabolism: 17, 9
- Methionine and cysteine metabolism: 17, 12
- Arginine and proline metabolism: 16, 14
- Reactions with no subsystem: 13, 5
- Vitamin B6 metabolism: 12, 5
- Pyruvate metabolism: 12, 10
- Glycine, serine, alanine, and threonine metabolism: 12, 12
- CoA synthesis: 11, 8
- Purine synthesis: 11, 12
- Pyrimidine synthesis: 11, 11
- Histidine metabolism: 11, 8
- Phenylalanine metabolism: 11, 10
- Vitamin B2 metabolism: 10, 7
- Pentose phosphate pathway: 10, 6
- Terpenoid backbone biosynthesis: 10, 6
- Lysine metabolism: 10, 10
- Fructose and mannose metabolism: 10, 4
- Tryptophan metabolism: 9, 7
- Propanoate metabolism: 8, 7
- Thiamine metabolism: 8, 12
- Alanine and aspartate metabolism: 8, 11
- Heme synthesis: 8, 7
- Glutamate metabolism: 7, 5
- Aminosugar metabolism: 7, 6
- NAD metabolism: 6, 5
- Glyoxylate and dicarboxylate metabolism: 5, 3
- Sulfur metabolism: 5, 4
- Urea cycle: 4, 3
- Tyrosine metabolism: 4, 2
- Unassigned: 4, 3
- Fatty acid oxidation: 3, 5
- Pentose and glucuronate interconversions: 3, 4
- Ubiquinone and other terpenoid-quinone biosynthesis: 3, 2
- Drug metabolism: 3, 3
- Tetrahydrobiopterin metabolism: 3, 4
- ROS detoxification: 3, 4
- Nucleotide salvage pathway: 2, 2
- Beta-alanine metabolism: 2, 1
- Cholesterol metabolism: 2, 2
- Miscellaneous: 2, 1
- Nucleotide sugar metabolism: 2, 2
- Galactose metabolism: 2, 2
- tRNA Charging: 2, 2
- Others: 2, 2
- Benzoate degradation: 1, 1
- Purine catabolism: 1, 1
- Methane metabolism: 1, 0
- Glutathione metabolism: 1, 4
- Vitamin B12 metabolism: 1, 1
- N-glycan degradation: 1, 0
- Nitrogen metabolism: 1, 0
- Starch and sucrose metabolism: 1, 1
- N-glycan metabolism: 1, 0
- Pyrimidine catabolism: 1, 1
- CoA catabolism: 1, 0
- Oxidative phosphorylation: 1, 1
- Selenoamino acid metabolism: 1, 1

Biomass reaction biomass525: 0.0078094 acyl carrier protein + 0.092476 Peptidoglycan polymer (n subunits) + 0.50006 L-alanine + 0.0078094 S-Adenosyl-L-methionine + 0.28827 L-arginine + 0.23468 L-asparagine + 0.23468 L-aspartate + 40.1701 ATP + 0.0078094 calcium(2+) + 0.0078094 Chloride + 0.0078094 Coenzyme A + 0.0078094 Co2+ + 0.025039 core oligosaccharide lipid A + 0.12988 CTP + 0.0078094 Cu2+ + 0.08898 L-cysteine + 0.011747 dATP + 0.011747 dCTP + 0.011747 dGTP + DNA replication + 0.011747 dTTP + 0.0078094 Flavin adenine dinucleotide oxidized + 0.0078094 Fe2+ + 0.0078094 Fe3+ + 0.25601 L-glutamine + 0.25601 L-glutamate + 0.5958 Glycine + 0.2091 GTP + 34.7965 Water + 0.092623 L-histidine + 0.28255 L-isoleucine + 0.0078094 potassium + 0.02504 KDO(2)-lipid IV(A) with laurate + 0.43866 L-leucine + 0.33355 L-lysine + 0.14934 L-methionine + 0.0078094 magnesium + 0.0078094 Mn2+ + 0.0078094 Nicotinamide adenine dinucleotide + 0.0078094 Nicotinamide adenine dinucleotide phosphate + 0.18056 L-phenylalanine + 0.21543 L-proline + Protein biosynthesis + 0.0078094 Pyridoxal 5-phosphate + 0.0078094 Riboflavin + RNA transcription + 0.2097 L-serine + 0.0078094 sulfate + 0.24665 L-threonine + 0.055157 L-tryptophan + 0.13425 L-tyrosine + 0.092476 Undecaprenyl diphosphate + 0.14027 UTP + 0.4116 L-valine + 0.0078094 Zinc => 0.092476 Peptidoglycan polymer (n-1 subunits) + 40 ADP + 0.0078094 apoprotein + Produced biomass + 40 proton + 39.9922 hydrogenphosphate + 0.6024 Diphosphate